Purine metabolism in an organism that the file does not name
Subsystem of Published model iBsu1103, a genome-scale metabolic model of an organism that the file does not name. It holds 67 reactions and 52 genes.
The model file names no subsystems; reactions are grouped by the subsystem or pathway that their identifiers have in BiGG, VMH, KEGG or MetaCyc, so a group may be only a fragment of its pathway.

1. Deoxyinosine:orthophosphate ribosyltransferase, EC 2.4.2.1, 2.4.2.4
   Phosphate + H+ + Deoxyinosine <=> HYXN + deoxyribose-1-phosphate  (cytosol)
   Genes: peg.2354 [peg_DOT_2354] or peg.1967 [peg_DOT_1967]

2. inosine:orthophosphate ribosyltransferase, EC 2.4.2.1, 2.4.2.15
   Phosphate + H+ + Inosine <=> HYXN + Ribose 1-phosphate  (cytosol)
   Genes: peg.2354 [peg_DOT_2354] or peg.1967 [peg_DOT_1967]

3. IMP:pyrophosphate phosphoribosyltransferase, EC 2.4.2.8
   PRPP + HYXN => PPi + IMP  (cytosol)
   Genes: peg.68 [peg_DOT_68]

4. IMP:NAD+ oxidoreductase, EC 1.1.1.205
   H2O + NAD + IMP <=> NADH + H+ + XMP  (cytosol)
   Genes: peg.9 [peg_DOT_9]

5. Xanthosine-5'-phosphate:L-glutamine amido-ligase (AMP-forming), EC 6.3.5.2
   H2O + ATP + L-Glutamine + XMP => PPi + AMP + L-Glutamate + H+ + GMP  (cytosol)
   Genes: peg.636 [peg_DOT_636]

6. NADH:guanosine-5'-phosphate oxidoreductase(deaminating), EC 1.6.6.8, 1.7.1.7
   NADPH + 2 H+ + GMP => NADP + NH3 + IMP  (cytosol)
   Genes: peg.3219 [peg_DOT_3219]

7. IMP:L-aspartate ligase (GDP-forming), EC 6.3.4.4
   GTP + L-Aspartate + IMP => Phosphate + GDP + 2 H+ + Adenylosuccinate  (cytosol)
   Genes: peg.4048 [peg_DOT_4048]

8. N6-(1,2-Dicarboxyethyl)AMP AMP-lyase, EC 4.3.2.2
   Adenylosuccinate <=> AMP + Fumarate  (cytosol)
   Genes: peg.645 [peg_DOT_645]

9. 1-(5'-Phosphoribosyl)-5-amino-4-(N-succinocarboxamide)-imidazole, EC 4.3.2.2
   SAICAR <=> Fumarate + AICAR  (cytosol)
   Genes: peg.645 [peg_DOT_645]

10. 10-Formyltetrahydrofolate:5'-phosphoribosyl-5-amino-4-, EC 2.1.2.3
   10-Formyltetrahydrofolate + AICAR <=> Tetrahydrofolate + FAICAR  (cytosol)
   Genes: peg.653 [peg_DOT_653]

11. IMP 1,2-hydrolase (decyclizing), EC 2.1.2.3, 3.5.4.10
   H2O + IMP <=> FAICAR  (cytosol)
   Genes: peg.653 [peg_DOT_653]

12. Inosine 5'-monophosphate phosphohydrolase, EC 3.1.3.5, 3.1.3.99
   H2O + IMP => Phosphate + H+ + Inosine  (cytosol)
   Genes: peg.784 [peg_DOT_784] or peg.733 [peg_DOT_733]

13. Guanosine 5'-monophosphate phosphohydrolase, EC 3.1.3.5
   H2O + GMP => Phosphate + H+ + Guanosine  (cytosol)
   Genes: peg.784 [peg_DOT_784] or peg.733 [peg_DOT_733]

14. ATP:(d)GMP phosphotransferase, EC 2.7.4.8
   ATP + GMP <=> ADP + GDP  (cytosol)
   Genes: peg.1570 [peg_DOT_1570]

15. Xanthosine-5'-phosphate:ammonia ligase (AMP-forming), EC 6.3.4.1, 6.3.5.2
   ATP + NH3 + XMP <=> PPi + AMP + H+ + GMP  (cytosol)
   Genes: GROWMATCH

16. Xanthosine 5'-phosphate phosphohydrolase, EC 3.1.3.5
   H2O + XMP => Phosphate + H+ + Xanthosine  (cytosol)
   Genes: peg.784 [peg_DOT_784] or peg.733 [peg_DOT_733]

17. Xanthosine:orthophosphate ribosyltransferase, EC 2.4.2.-, 2.4.2.1
   XAN + Ribose 1-phosphate => Phosphate + H+ + Xanthosine  (cytosol)
   Genes: peg.2354 [peg_DOT_2354] or peg.1967 [peg_DOT_1967]

18. Adenosine:orthophosphate ribosyltransferase, EC 2.4.2.1
   Phosphate + H+ + Adenosine <=> Adenine + Ribose 1-phosphate  (cytosol)
   Genes: peg.2354 [peg_DOT_2354] or peg.1967 [peg_DOT_1967]

19. Adenine aminohydrolase, EC 3.5.4.2
   H2O + H+ + Adenine => NH3 + HYXN  (cytosol)
   Genes: peg.1454 [peg_DOT_1454] or peg.657 [peg_DOT_657]

20. AMP:pyrophosphate phosphoribosyltransferase, EC 2.4.2.7, 2.4.2.8
   PRPP + Adenine => PPi + AMP  (cytosol)
   Genes: peg.2764 [peg_DOT_2764]

21. Deoxyadenosine:orthophosphate ribosyltransferase, EC 2.4.2.1
   Phosphate + H+ + Deoxyadenosine <=> Adenine + deoxyribose-1-phosphate  (cytosol)
   Genes: peg.2354 [peg_DOT_2354] or peg.1967 [peg_DOT_1967]

22. Deoxyguanosine:orthophosphate ribosyltransferase, EC 2.4.2.1, 2.4.2.4
   Guanine + deoxyribose-1-phosphate => Phosphate + H+ + Deoxyguanosine  (cytosol)
   Genes: peg.2354 [peg_DOT_2354] or peg.1967 [peg_DOT_1967]

23. ATP:deoxyguanosine 5'-phosphotransferase, EC 2.7.1.113
   ATP + Deoxyguanosine <=> ADP + dGMP  (cytosol)
   Genes: peg.14 [peg_DOT_14] or peg.15 [peg_DOT_15]

24. 2'-Deoxyguanosine 5'-monophosphate phosphohydrolase, EC 3.1.3.5
   H2O + dGMP => Phosphate + H+ + Deoxyguanosine  (cytosol)
   Genes: peg.784 [peg_DOT_784] or peg.733 [peg_DOT_733]

25. dGTP triphosphohydrolase, EC 3.1.5.1
   H2O + dGTP <=> H+ + Deoxyguanosine + Triphosphate  (cytosol)
   Genes: peg.3766 [peg_DOT_3766] or peg.578 [peg_DOT_578]

26. ATP:(d)GMP phosphotransferase, EC 2.7.4.12, 2.7.4.8
   ATP + dGMP <=> ADP + dGDP  (cytosol)
   Genes: peg.1570 [peg_DOT_1570]

27. ATP:nucleoside-diphosphate phosphatransferase, EC 2.7.4.6
   ATP + dGDP <=> ADP + dGTP  (cytosol)
   Genes: peg.2277 [peg_DOT_2277]

28. guanosine:orthophosphate ribosyltransferase, EC 2.4.2.1, 2.4.2.15
   Guanine + Ribose 1-phosphate => Phosphate + H+ + Guanosine  (cytosol)
   Genes: peg.2354 [peg_DOT_2354] or peg.1967 [peg_DOT_1967]

29. ADPribose ribophosphohydrolase, EC 3.6.1.-, 3.6.1.13, 3.6.1.21
   H2O + ADPribose => AMP + ribose-5-phosphate  (cytosol)
   Genes: peg.2366 [peg_DOT_2366]

30. 2',3'-Cyclic GMP 3'-nucleotidohydrolase, EC 3.1.4.16
   H2O + 2',3'-Cyclic GMP => Gp  (cytosol)
   Genes: peg.784 [peg_DOT_784]

31. Guanosine 3'-phosphate phosphohydrolase, EC 3.1.3.6
   H2O + Gp => Phosphate + H+ + Guanosine  (cytosol)
   Genes: peg.784 [peg_DOT_784] or peg.733 [peg_DOT_733]

32. allantoate amidinohydrolase (decarboxylating), EC 3.5.3.9
   H2O + 2 H+ + Allantoate => CO2 + NH3 + Ureidoglycine  (cytosol)
   Genes: peg.3259 [peg_DOT_3259]

33. Ureidoglycine aminohydrolase, EC 3.5.3.-, 3.5.3.26
   H2O + Ureidoglycine <=> NH3 + Ureidoglycolate  (cytosol)
   Genes: peg.3259 [peg_DOT_3259]

34. Ureidoglycolate amidohydrolase (decarboxylating), EC 3.5.1.116, 3.5.3.19
   H2O + 2 H+ + Ureidoglycolate => CO2 + 2 NH3 + Glyoxalate  (cytosol)
   Genes: GROWMATCH

35. 5-Phosphoribosylamine:pyrophosphate phosphoribosyltransferase, EC 2.4.2.14
   H2O + L-Glutamine + PRPP => PPi + L-Glutamate + 5-Phosphoribosylamine  (cytosol)
   Genes: peg.650 [peg_DOT_650]

36. 5-Phospho-D-ribosylamine:glycine ligase (ADP-forming), EC 6.3.4.13
   ATP + Glycine + 5-Phosphoribosylamine => ADP + Phosphate + H+ + GAR  (cytosol)
   Genes: peg.654 [peg_DOT_654]

37. 10-Formyltetrahydrofolate:5'-phosphoribosylglycinamide, EC 2.1.2.2
   10-Formyltetrahydrofolate + GAR => H+ + Tetrahydrofolate + N-Formyl-GAR  (cytosol)
   Genes: peg.652 [peg_DOT_652]

38. 5'-Phosphoribosylformylglycinamide:L-glutamine amido-ligase, EC 6.3.5.3
   H2O + ATP + L-Glutamine + N-Formyl-GAR => ADP + Phosphate + L-Glutamate + H+ + 5'-Phosphoribosylformylglycinamidine  (cytosol)
   Genes: peg.647 [peg_DOT_647] and peg.648 [peg_DOT_648] and peg.649 [peg_DOT_649]

39. 2-(Formamido)-N1-(5-phosphoribosyl)acetamidine cyclo-ligase, EC 6.3.3.1
   ATP + 5'-Phosphoribosylformylglycinamidine <=> ADP + Phosphate + H+ + AIR  (cytosol)
   Genes: peg.651 [peg_DOT_651]

40. ATP:sulfate adenylyltransferase, EC 2.7.7.4
   ATP + Sulfate + H+ <=> PPi + APS  (cytosol)
   Genes: peg.1092 [peg_DOT_1092] or peg.1561 [peg_DOT_1561]

41. ATP:adenylylsulfate 3'-phosphotransferase, EC 2.7.1.25
   ATP + APS <=> ADP + 3-phosphoadenylylsulfate  (cytosol)
   Genes: peg.1091 [peg_DOT_1091] or peg.1562 [peg_DOT_1562]

42. ATP phosphohydrolase (protein-secreting), EC 3.6.1.15, 3.6.1.3, 3.6.1.5
   H2O + ATP => ADP + Phosphate + H+  (cytosol)
   Genes: none (spontaneous)

43. ATP:AMP phosphotransferase, EC 2.7.4.3
   ATP + AMP <=> 2 ADP  (cytosol)
   Genes: peg.137 [peg_DOT_137]

44. GMP:pyrophosphate phosphoribosyltransferase, EC 2.4.2.22, 2.4.2.7, 2.4.2.8
   PRPP + Guanine => PPi + GMP  (cytosol)
   Genes: peg.68 [peg_DOT_68]

45. Ribonucleotide reductase: GDP, EC 1.17.4.1
   GDP + trdrd => H2O + dGDP + trdox  (cytosol)
   Genes: peg.1741 [peg_DOT_1741] and peg.1742 [peg_DOT_1742] and peg.1743 [peg_DOT_1743]

46. ATP pyrophosphate-lyase (cyclizing), EC 4.6.1.1
   ATP => PPi + cAMP  (cytosol)
   Genes: peg.1159 [peg_DOT_1159]

47. ATP:GTP 3'-pyrophosphotransferase, EC 2.7.6.5
   ATP + GTP <=> AMP + Guanosine 5'-triphosphate,3'-diphosphate  (cytosol)
   Genes: peg.1161 [peg_DOT_1161] or peg.2763 [peg_DOT_2763]

48. rxn04457
   H+ + 5-Hydroxy-2-oxo-4-ureido-2,5-dihydro-1H-imidazole-5-carboxylate => CO2 + (R)-Allantoin  (cytosol)
   Genes: none (spontaneous)

49. Guanine aminohydrolase, EC 3.5.4.3
   H2O + H+ + Guanine => NH3 + XAN  (cytosol)
   Genes: peg.1319 [peg_DOT_1319]

50. Xanthine:NAD+ oxidoreductase, EC 1.17.1.4
   NADH + H+ + XAN => H2O + NAD + HYXN  (cytosol)
   Genes: peg.3253 [peg_DOT_3253] and peg.3254 [peg_DOT_3254] and peg.3255 [peg_DOT_3255]

51. xanthine:NAD+ oxidoreductase, EC 1.1.1.204, 1.17.1.4
   H2O + NAD + XAN <=> NADH + H+ + Urate  (cytosol)
   Genes: peg.3253 [peg_DOT_3253] and peg.3254 [peg_DOT_3254] and peg.3255 [peg_DOT_3255]

52. Urate:oxygen oxidoreductase, EC 1.7.3.3
   H2O + O2 + Urate <=> H2O2 + 5-Hydroxyisourate  (cytosol)
   Genes: peg.3251 [peg_DOT_3251]

53. XMP:pyrophosphate phosphoribosyltransferase, EC 2.4.2.22, 2.4.2.8
   PRPP + XAN => PPi + XMP  (cytosol)
   Genes: peg.68 [peg_DOT_68] or peg.2212 [peg_DOT_2212]

54. Ribonucleotide reductase: ADP, EC 1.17.4.1
   ADP + trdrd => H2O + dADP + trdox  (cytosol)
   Genes: peg.1741 [peg_DOT_1741] and peg.1742 [peg_DOT_1742] and peg.1743 [peg_DOT_1743]

55. ATP:nucleoside-diphosphate phosphatransferase, EC 2.7.4.6
   ATP + dADP <=> ADP + dATP  (cytosol)
   Genes: peg.2277 [peg_DOT_2277]

56. ATP:AMP phosphotransferase, EC 2.7.4.11, 2.7.4.3
   ATP + dAMP <=> ADP + dADP  (cytosol)
   Genes: peg.137 [peg_DOT_137]

57. rxn04456, EC 4.1.1.-
   H+ + 5-Hydroxy-2-oxo-4-ureido-2,5-dihydro-1H-imidazole-5-carboxylate => CO2 + (S)(+)-Allantoin_C4H6N4O3  (cytosol)
   Genes: none (spontaneous)

58. 2',3'-Cyclic AMP 3'-nucleotidohydrolase, EC 3.1.4.16
   H2O + 2',3'-Cyclic AMP => 3'-AMP  (cytosol)
   Genes: peg.784 [peg_DOT_784]

59. 3'-Adenosine monophosphate phosphohydrolase, EC 3.1.3.6
   H2O + 3'-AMP => Phosphate + H+ + Adenosine  (cytosol)
   Genes: peg.784 [peg_DOT_784] or peg.733 [peg_DOT_733]

60. 1-(5-Phosphoribosyl)-5-amino-4-carboxyimidazole:L-aspartate ligase, EC 6.3.2.6
   ATP + L-Aspartate + 5'-Phosphoribosyl-4-carboxy-5-aminoimidazole => ADP + Phosphate + 2 H+ + SAICAR  (cytosol)
   Genes: peg.646 [peg_DOT_646]

61. Adenosine 5'-monophosphate phosphohydrolase, EC 3.1.3.5
   H2O + AMP => Phosphate + H+ + Adenosine  (cytosol)
   Genes: peg.784 [peg_DOT_784] or peg.733 [peg_DOT_733]

62. ATP:nucleoside-diphosphate phosphatransferase, EC 2.7.4.6
   ATP + GDP <=> ADP + GTP  (cytosol)
   Genes: peg.2277 [peg_DOT_2277]

63. Urea amidohydrolase, EC 3.5.1.5
   H2O + 2 H+ + Urea => CO2 + 2 NH3  (cytosol)
   Genes: peg.3671 [peg_DOT_3671] and peg.3672 [peg_DOT_3672] and peg.3673 [peg_DOT_3673]

64. ATP:nucleoside-diphosphate phosphatransferase, EC 2.7.4.6
   ATP + IDP <=> ADP + ITP  (cytosol)
   Genes: peg.2277 [peg_DOT_2277]

65. ITP diphosphohydrolase, EC 3.6.1.-, 3.6.1.15, 3.6.1.5
   H2O + ITP => Phosphate + H+ + IDP  (cytosol)
   Genes: peg.2839 [peg_DOT_2839]

66. ATP:deoxyadenosine 5'-phosphotransferase, EC 2.7.1.76
   ATP + Deoxyadenosine <=> ADP + dAMP  (cytosol)
   Genes: peg.14 [peg_DOT_14] or peg.15 [peg_DOT_15]

67. 2'-Deoxyadenosine 5'-monophosphate phosphohydrolase, EC 3.1.3.5
   H2O + dAMP => Phosphate + H+ + Deoxyadenosine  (cytosol)
   Genes: peg.784 [peg_DOT_784] or peg.733 [peg_DOT_733]

Genes: peg.647, peg.648, peg.649, peg.2354, peg.1967, peg.2366, peg.14, peg.15, peg.2277, peg.636, peg.3253, peg.3254, peg.3255, peg.784, peg.645, peg.651, peg.3259, peg.650, peg.9, peg.1454, peg.657, peg.1092, peg.1561, peg.3219, peg.3251, peg.137, peg.653, peg.68, peg.2764, peg.733, peg.2839, peg.1741, peg.1742, peg.1743, peg.4048, peg.1159, peg.1161, peg.2763, peg.1091, peg.1562, peg.652, peg.1319, peg.3766, peg.578, peg.1570, peg.654, peg.646, peg.2212, peg.3671, peg.3672, peg.3673, GROWMATCH